Arginine and proline metabolism in Lacticaseibacillus casei
Subsystem of Lactobacillus casei strain P5 (Tjmoutinho/Lactobacillus), a genome-scale metabolic model of Lacticaseibacillus casei. It holds 12 reactions and 8 genes.
The model file names no subsystems; reactions are grouped by the subsystem or pathway that their identifiers have in BiGG, VMH, KEGG or MetaCyc, so a group may be only a fragment of its pathway.

1. ATP:L-glutamate 5-phosphotransferase (rxn00179_c), EC 2.7.2.11
   ATP + L-Glutamate ⇌ ADP + L-Glutamyl 5-phosphate  (cytosol)
   Genes: 1582__SBML_DOTgSBML_DOT__peg_._2111

2. L-glutamate-5-semialdehyde:NADP+ 5-oxidoreductase (phosphorylating) (rxn02373_c), EC 1.2.1.41
   NADPH + H+ + L-Glutamyl 5-phosphate → NADP + Phosphate + L-Glutamate5-semialdehyde  (cytosol)
   Genes: 1582__SBML_DOTgSBML_DOT__peg_._2112

3. L-glutamate 5-semialdehyde dehydratase (spontaneous) (rxn02374_c)
   L-Glutamate5-semialdehyde → H2O + H+ + 1-Pyrroline-5-carboxylate  (cytosol)

4. L-Proline:NADP+ 5-oxidoreductase (rxn00931_c), EC 1.5.1.2
   NADP + L-Proline ⇌ NADPH + 2 H+ + 1-Pyrroline-5-carboxylate  (cytosol)
   Genes: 1582__SBML_DOTgSBML_DOT__peg_._2860

5. L-Proline:NAD+ 5-oxidoreductase (rxn00929_c), EC 1.5.1.2
   NAD + L-Proline ⇌ NADH + 2 H+ + 1-Pyrroline-5-carboxylate  (cytosol)
   Genes: 1582__SBML_DOTgSBML_DOT__peg_._2860

6. L-Ornithine:2-oxo-acid aminotransferase (rxn00467_c), EC 2.6.1.13
   L-Glutamate + L-Glutamate5-semialdehyde → 2-Oxoglutarate + Ornithine  (cytosol)

7. L-ornithine carboxy-lyase (putrescine-forming) (rxn00470_c), EC 4.1.1.17
   Ornithine + H+ → CO2 + Putrescine  (cytosol)
   Genes: 1582__SBML_DOTgSBML_DOT__peg_._2273 or 1582__SBML_DOTgSBML_DOT__peg_._1553

8. L-Arginine:4-aminobutanoate amidinotransferase (rxn01461_c), EC 2.1.4.1
   L-Arginine + GABA ⇌ Ornithine + 4-Guanidinobutanoate  (cytosol)
   Genes: 1582__SBML_DOTgSBML_DOT__peg_._2048

9. gamma-glutamyl-gamma aminobutyric acid dehydrogenase (rxn05127_c), EC 1.2.1.-
   H2O + NADP + gamma-glutamyl-gamma-butyraldehyde → NADPH + 2 H+ + gamma-Glutamyl-GABA  (cytosol)
   Genes: 1582__SBML_DOTgSBML_DOT__peg_._1558

10. 4-Guanidinobutanamide amidohydrolase (rxn02275_c), EC 3.5.1.4
   H2O + 4-Guanidinobutanamide → NH3 + 4-Guanidinobutanoate  (cytosol)
   Genes: 1582__SBML_DOTgSBML_DOT__peg_._672

11. 4-aminobutanal:NAD+ 1-oxidoreductase (rxn01851_c), EC 1.2.1.-, 1.2.1.19, 1.2.1.3
   H2O + NAD + 4-Aminobutanal → NADH + 2 H+ + GABA  (cytosol)
   Genes: 1582__SBML_DOTgSBML_DOT__peg_._1558

12. rxn05126 (rxn05126_c), EC 1.2.1.-
   H2O + NAD + gamma-glutamyl-gamma-butyraldehyde → NADH + 2 H+ + gamma-Glutamyl-GABA  (cytosol)
   Genes: 1582__SBML_DOTgSBML_DOT__peg_._1558